S1SBMLmodel (Benjamin-Reyes-S/MitoCore-curation-workflow): Mitochondrial transporters - characterised
Organism: Homo sapiens
57 reactions and 30 genes.

1. r0913 Citrate Carrier (CIC) - Isocitrate for Malate
   Isocitrate [mitochondrion] + (S)-Malate [cytosol] + H [cytosol] + Proton Motive Force [cytosol] -> Isocitrate [cytosol] + (S)-Malate [mitochondrion] + H [mitochondrion] + Proton Motive Force [mitochondrion]
   Genes: SLC25A1

2. COAtmB MitoCore CoA carrier (CoAPC) - antiport CoA for AMP
   CoA [cytosol] + AMP [mitochondrion] + 1.64 Proton Motive Force [mitochondrion] -> CoA [mitochondrion] + AMP [cytosol] + 1.64 Proton Motive Force [cytosol]
   Genes: SLC25A42 Closed in the default model.

3. r0917 Citrate Carrier (CIC) - Citrate for Isocitrate
   Citrate [cytosol] + Isocitrate [mitochondrion] + H [cytosol] + Proton Motive Force [cytosol] -> Citrate [mitochondrion] + Isocitrate [cytosol] + H [mitochondrion] + Proton Motive Force [mitochondrion]
   Genes: SLC25A1

4. COAtmC MitoCore CoA carrier (CoAPC) - antiport CoA for ADP
   CoA [cytosol] + ADP [mitochondrion] + 0.82 Proton Motive Force [mitochondrion] -> CoA [mitochondrion] + ADP [cytosol] + 0.82 Proton Motive Force [cytosol]
   Genes: SLC25A42 Closed in the default model.

5. HtmB MitoCore UCP uncoupling protein - Proton Cyto to Proton Mito
   H [cytosol] + Proton Motive Force [cytosol] -> H [mitochondrion] + Proton Motive Force [mitochondrion]
   Genes: UCP2 or UCP3 or SLC25A14 or UCP1 or SLC25A27

6. CITtamB Citrate Carrier (CIC) - Citrate for Malate
   Citrate [cytosol] + (S)-Malate [mitochondrion] + H [mitochondrion] + Proton Motive Force [mitochondrion] -> Citrate [mitochondrion] + (S)-Malate [cytosol] + H [cytosol] + Proton Motive Force [cytosol]
   Genes: SLC25A1 Closed in the default model.

7. GLUt2mB MitoCore Glutamate Carrier (GC2) - Symport L-glutamate with proton together
   H [cytosol] + 0.18 Proton Motive Force [cytosol] + L-Glutamate [cytosol] -> H [mitochondrion] + 0.18 Proton Motive Force [mitochondrion] + L-Glutamate [mitochondrion]
   Genes: SLC25A18 or SLC25A22

8. CITtbm Citrate Carrier (CIC) - Citrate for PEP
   Phosphoenolpyruvate [cytosol] + Citrate [mitochondrion] + H [mitochondrion] + Proton Motive Force [mitochondrion] -> Phosphoenolpyruvate [mitochondrion] + Citrate [cytosol] + H [cytosol] + Proton Motive Force [cytosol]
   Genes: SLC25A1 Closed in the default model.

9. PYRt2m Pyruvate Carrier - pyruvate transport via proton symport
   H [cytosol] + 0.18 Proton Motive Force [cytosol] + Pyruvate [cytosol] -> H [mitochondrion] + Pyruvate [mitochondrion] + 0.18 Proton Motive Force [mitochondrion]
   Genes: (MPC1 and MPC2) or SLC16A8 or SLC16A6 or SLC16A7 or SLC16A3 or SLC16A1 or SLC16A4 or SLC16A5

10. r0917b MitoCore Citrate Carrier (CIC) - Citrate for Isocitrate
   Citrate [cytosol] + Isocitrate [mitochondrion] + H [mitochondrion] + Proton Motive Force [mitochondrion] -> Citrate [mitochondrion] + Isocitrate [cytosol] + H [cytosol] + Proton Motive Force [cytosol]
   Genes: SLC25A1 Closed in the default model.

11. CITtamB Citrate Carrier (CIC) - Citrate for Malate
   Citrate [mitochondrion] + (S)-Malate [cytosol] + H [cytosol] + Proton Motive Force [cytosol] -> Citrate [cytosol] + (S)-Malate [mitochondrion] + H [mitochondrion] + Proton Motive Force [mitochondrion]
   Genes: SLC25A1

12. PIt2mB MitoCore Phosphate carrier (PIC) - Symport phosphate and H+ together
   H [mitochondrion] + 0.18 Proton Motive Force [mitochondrion] + Orthophosphate [mitochondrion] -> H [cytosol] + 0.18 Proton Motive Force [cytosol] + Orthophosphate [cytosol]
   Genes: SLC25A3

13. CITtbm Citrate Carrier (CIC) - Citrate for PEP
   Phosphoenolpyruvate [mitochondrion] + Citrate [cytosol] + H [cytosol] + Proton Motive Force [cytosol] -> Phosphoenolpyruvate [cytosol] + Citrate [mitochondrion] + H [mitochondrion] + Proton Motive Force [mitochondrion]
   Genes: SLC25A1

14. ORNt4mB MitoCore Ornithine carrier (ORC1) - antiport ornithine for citrulline
   L-Ornithine [mitochondrion] + L-Citrulline [cytosol] + 0.82 Proton Motive Force [mitochondrion] -> L-Ornithine [cytosol] + L-Citrulline [mitochondrion] + 0.82 Proton Motive Force [cytosol]
   Genes: SLC25A15 or SLC25A2

15. r0917b MitoCore Citrate Carrier (CIC) - Citrate for Isocitrate
   Citrate [mitochondrion] + Isocitrate [cytosol] + H [cytosol] + Proton Motive Force [cytosol] -> Citrate [cytosol] + Isocitrate [mitochondrion] + H [mitochondrion] + Proton Motive Force [mitochondrion]
   Genes: SLC25A1

16. r2398B MitoCore Ornithine carrier (ORC1) - antiport lysine for citrulline
   L-Lysine [mitochondrion] + L-Citrulline [cytosol] + 0.82 Proton Motive Force [mitochondrion] -> L-Lysine [cytosol] + L-Citrulline [mitochondrion] + 0.82 Proton Motive Force [cytosol]
   Genes: SLC25A15 or SLC25A2

17. PIt2mB MitoCore Phosphate carrier (PIC) - Symport phosphate and H+ together
   H [cytosol] + 0.18 Proton Motive Force [cytosol] + Orthophosphate [cytosol] -> H [mitochondrion] + 0.18 Proton Motive Force [mitochondrion] + Orthophosphate [mitochondrion]
   Genes: SLC25A3

18. r2402B MitoCore Ornithine carrier (ORC1) - arginine for citrulline
   L-Arginine [mitochondrion] + L-Citrulline [cytosol] + 0.82 Proton Motive Force [mitochondrion] -> L-Arginine [cytosol] + L-Citrulline [mitochondrion] + 0.82 Proton Motive Force [cytosol]
   Genes: SLC25A15 or SLC25A2

19. ORNt4mB MitoCore Ornithine carrier (ORC1) - antiport ornithine for citrulline
   L-Ornithine [cytosol] + L-Citrulline [mitochondrion] + 0.82 Proton Motive Force [cytosol] -> L-Ornithine [mitochondrion] + L-Citrulline [cytosol] + 0.82 Proton Motive Force [mitochondrion]
   Genes: SLC25A15 or SLC25A2

20. LYStmB MitoCore Basic amino acid carrier (hBAC) - lysine
   L-Lysine [mitochondrion] + 0.82 Proton Motive Force [mitochondrion] -> L-Lysine [cytosol] + 0.82 Proton Motive Force [cytosol]
   Genes: SLC25A29 or SLC25A15 or SLC25A2

21. r2398B MitoCore Ornithine carrier (ORC1) - antiport lysine for citrulline
   L-Lysine [cytosol] + L-Citrulline [mitochondrion] + 0.82 Proton Motive Force [cytosol] -> L-Lysine [mitochondrion] + L-Citrulline [cytosol] + 0.82 Proton Motive Force [mitochondrion]
   Genes: SLC25A15 or SLC25A2

22. ORNt3mB MitoCore Basic amino acid carrier (hBAC) - ornithine
   L-Ornithine [mitochondrion] + 0.82 Proton Motive Force [mitochondrion] -> L-Ornithine [cytosol] + 0.82 Proton Motive Force [cytosol]
   Genes: SLC25A29 or SLC25A15 or SLC25A2

23. r2402B MitoCore Ornithine carrier (ORC1) - arginine for citrulline
   L-Arginine [cytosol] + L-Citrulline [mitochondrion] + 0.82 Proton Motive Force [cytosol] -> L-Arginine [mitochondrion] + L-Citrulline [cytosol] + 0.82 Proton Motive Force [mitochondrion]
   Genes: SLC25A15 or SLC25A2

24. ARGtmB MitoCore Basic amino acid carrier (hBAC) - arginine
   L-Arginine [mitochondrion] + 0.82 Proton Motive Force [mitochondrion] -> L-Arginine [cytosol] + 0.82 Proton Motive Force [cytosol]
   Genes: SLC25A29 or SLC25A15 or SLC25A2

25. LYStmB MitoCore Basic amino acid carrier (hBAC) - lysine
   L-Lysine [cytosol] + 0.82 Proton Motive Force [cytosol] -> L-Lysine [mitochondrion] + 0.82 Proton Motive Force [mitochondrion]
   Genes: SLC25A29 or SLC25A15 or SLC25A2

26. ACACt2mB MitoCore Pyruvate Carrier - Acetoacetate transport via proton symport
   H [cytosol] + Acetoacetate [cytosol] + 0.18 Proton Motive Force [mitochondrion] -> H [mitochondrion] + Acetoacetate [mitochondrion] + 0.18 Proton Motive Force [cytosol]
   Genes: (MPC1 and MPC2) or SLC16A8 or SLC16A6 or SLC16A7 or SLC16A3 or SLC16A1 or SLC16A4 or SLC16A5

27. ORNt3mB MitoCore Basic amino acid carrier (hBAC) - ornithine
   L-Ornithine [cytosol] + 0.82 Proton Motive Force [cytosol] -> L-Ornithine [mitochondrion] + 0.82 Proton Motive Force [mitochondrion]
   Genes: SLC25A29 or SLC25A15 or SLC25A2

28. FE2tm MitoFerrin carrier, EC 1.5.1.6
   1.64 Proton Motive Force [mitochondrion] + Fe2 [mitochondrion] + 0.0107213 prot_pool pseudometabolite for unmeasured proteins [autoPACMEN] -> 1.64 Proton Motive Force [cytosol] + Fe2 [cytosol]
   Genes: SLC25A37 or SLC25A28 or ALDH1L2 or ALDH1L1

29. ARGtmB MitoCore Basic amino acid carrier (hBAC) - arginine
   L-Arginine [cytosol] + 0.82 Proton Motive Force [cytosol] -> L-Arginine [mitochondrion] + 0.82 Proton Motive Force [mitochondrion]
   Genes: SLC25A29 or SLC25A15 or SLC25A2

30. ATPtmB MitoCore ADP/ATP carrier - antiport ATP for ADP, EC 2.7.4.6
   ATP [cytosol] + ADP [mitochondrion] + 0.82 Proton Motive Force [mitochondrion] + 6.40031e-05 prot_pool pseudometabolite for unmeasured proteins [autoPACMEN] -> ATP [mitochondrion] + ADP [cytosol] + 0.82 Proton Motive Force [cytosol] + arm reaction metabolite for splitting of ATPtmB_MitoCore [sMOMENT]
   Genes: SLC25A4

31. ACACt2mB MitoCore Pyruvate Carrier - Acetoacetate transport via proton symport
   H [mitochondrion] + Acetoacetate [mitochondrion] + 0.18 Proton Motive Force [cytosol] -> H [cytosol] + Acetoacetate [cytosol] + 0.18 Proton Motive Force [mitochondrion]
   Genes: (MPC1 and MPC2) or SLC16A8 or SLC16A6 or SLC16A7 or SLC16A3 or SLC16A1 or SLC16A4 or SLC16A5

32. ATPtmB MitoCore ADP/ATP carrier - antiport ATP for ADP, EC 2.7.4.6
   ATP [cytosol] + ADP [mitochondrion] + 0.82 Proton Motive Force [mitochondrion] + 1.93573e-06 Pseudo-metabolite of protein ENSG00000005022 [sMOMENT] + 6.35927e-05 prot_pool pseudometabolite for unmeasured proteins [autoPACMEN] -> ATP [mitochondrion] + ADP [cytosol] + 0.82 Proton Motive Force [cytosol] + arm reaction metabolite for splitting of ATPtmB_MitoCore [sMOMENT]
   Genes: SLC25A5

33. FE2tm MitoFerrin carrier, EC 1.5.1.6
   1.64 Proton Motive Force [cytosol] + Fe2 [cytosol] + 0.0107213 prot_pool pseudometabolite for unmeasured proteins [autoPACMEN] -> 1.64 Proton Motive Force [mitochondrion] + Fe2 [mitochondrion]
   Genes: SLC25A37 or SLC25A28 or ALDH1L2 or ALDH1L1

34. ATPtmB MitoCore ADP/ATP carrier - antiport ATP for ADP, EC 2.7.4.6
   ATP [cytosol] + ADP [mitochondrion] + 0.82 Proton Motive Force [mitochondrion] + 1.93573e-06 Pseudo-metabolite of protein ENSG00000169100 [sMOMENT] + 6.36198e-05 prot_pool pseudometabolite for unmeasured proteins [autoPACMEN] -> ATP [mitochondrion] + ADP [cytosol] + 0.82 Proton Motive Force [cytosol] + arm reaction metabolite for splitting of ATPtmB_MitoCore [sMOMENT]
   Genes: SLC25A6

35. ATPtmB MitoCore ADP/ATP carrier - antiport ATP for ADP, EC 2.7.4.6
   ATP [mitochondrion] + ADP [cytosol] + 0.82 Proton Motive Force [cytosol] + 6.40031e-05 prot_pool pseudometabolite for unmeasured proteins [autoPACMEN] -> ATP [cytosol] + ADP [mitochondrion] + 0.82 Proton Motive Force [mitochondrion] + arm reaction metabolite for splitting of ATPtmB_MitoCore forward [sMOMENT]
   Genes: SLC25A4

36. ATPtmB MitoCore ADP/ATP carrier - antiport ATP for ADP, EC 2.7.4.6
   ATP [mitochondrion] + ADP [cytosol] + 0.82 Proton Motive Force [cytosol] + 1.93573e-06 Pseudo-metabolite of protein ENSG00000005022 [sMOMENT] + 6.35927e-05 prot_pool pseudometabolite for unmeasured proteins [autoPACMEN] -> ATP [cytosol] + ADP [mitochondrion] + 0.82 Proton Motive Force [mitochondrion] + arm reaction metabolite for splitting of ATPtmB_MitoCore forward [sMOMENT]
   Genes: SLC25A5

37. ATPtmB MitoCore ADP/ATP carrier - antiport ATP for ADP, EC 2.7.4.6
   ATP [mitochondrion] + ADP [cytosol] + 0.82 Proton Motive Force [cytosol] + 1.93573e-06 Pseudo-metabolite of protein ENSG00000169100 [sMOMENT] + 6.36198e-05 prot_pool pseudometabolite for unmeasured proteins [autoPACMEN] -> ATP [cytosol] + ADP [mitochondrion] + 0.82 Proton Motive Force [mitochondrion] + arm reaction metabolite for splitting of ATPtmB_MitoCore forward [sMOMENT]
   Genes: SLC25A6

38. MALtm Dicarboxylate carrier (DIC) - antiport malate for phosphate
   Orthophosphate [cytosol] + (S)-Malate [mitochondrion] -> Orthophosphate [mitochondrion] + (S)-Malate [cytosol]
   Genes: SLC25A10

39. MALtm Dicarboxylate carrier (DIC) - antiport malate for phosphate
   Orthophosphate [mitochondrion] + (S)-Malate [cytosol] -> Orthophosphate [cytosol] + (S)-Malate [mitochondrion]
   Genes: SLC25A10

40. MALSO3tm Dicarboxylate carrier (DIC) - antiport malate for sulfite
   Sulfite [cytosol] + (S)-Malate [mitochondrion] -> Sulfite [mitochondrion] + (S)-Malate [cytosol]
   Genes: SLC25A10

41. MALSO3tm Dicarboxylate carrier (DIC) - antiport malate for sulfite
   Sulfite [mitochondrion] + (S)-Malate [cytosol] -> Sulfite [cytosol] + (S)-Malate [mitochondrion]
   Genes: SLC25A10

42. MALTSULtm Dicarboxylate carrier (DIC) - antiport malate for thiosulfate
   (S)-Malate [mitochondrion] + Thiosulfate [cytosol] -> (S)-Malate [cytosol] + Thiosulfate [mitochondrion]
   Genes: SLC25A10

43. MALTSULtm Dicarboxylate carrier (DIC) - antiport malate for thiosulfate
   (S)-Malate [cytosol] + Thiosulfate [mitochondrion] -> (S)-Malate [mitochondrion] + Thiosulfate [cytosol]
   Genes: SLC25A10

44. MALSO4tm Dicarboxylate carrier (DIC) - antiport malate for sulfate
   (S)-Malate [mitochondrion] + Sulfate [cytosol] -> (S)-Malate [cytosol] + Sulfate [mitochondrion]
   Genes: SLC25A10

45. MALSO4tm Dicarboxylate carrier (DIC) - antiport malate for sulfate
   (S)-Malate [cytosol] + Sulfate [mitochondrion] -> (S)-Malate [mitochondrion] + Sulfate [cytosol]
   Genes: SLC25A10

46. SUCCt3m MitoCore Dicarboxylate carrier (DIC) - antiport succinate for malate
   Succinate [cytosol] + (S)-Malate [mitochondrion] -> Succinate [mitochondrion] + (S)-Malate [cytosol]
   Genes: SLC25A10

47. SUCCt3m MitoCore Dicarboxylate carrier (DIC) - antiport succinate for malate
   Succinate [mitochondrion] + (S)-Malate [cytosol] -> Succinate [cytosol] + (S)-Malate [mitochondrion]
   Genes: SLC25A10

48. SUCCt2m Dicarboxylate carrier (DIC) - antiport succinate for phosphate
   Orthophosphate [mitochondrion] + Succinate [cytosol] -> Orthophosphate [cytosol] + Succinate [mitochondrion]
   Genes: SLC25A10

49. SUCCt2m Dicarboxylate carrier (DIC) - antiport succinate for phosphate
   Orthophosphate [cytosol] + Succinate [mitochondrion] -> Orthophosphate [mitochondrion] + Succinate [cytosol]
   Genes: SLC25A10

50. r0830 Dicarboxylate carrier (DIC) - antiport succinate for sulfite
   Sulfite [mitochondrion] + Succinate [cytosol] -> Sulfite [cytosol] + Succinate [mitochondrion]
   Genes: SLC25A10

51. r0830 Dicarboxylate carrier (DIC) - antiport succinate for sulfite
   Sulfite [cytosol] + Succinate [mitochondrion] -> Sulfite [mitochondrion] + Succinate [cytosol]
   Genes: SLC25A10

52. r0830B MitoCore Dicarboxylate carrier (DIC) - antiport succinate for thiosulfate
   Succinate [cytosol] + Thiosulfate [mitochondrion] -> Succinate [mitochondrion] + Thiosulfate [cytosol]
   Genes: SLC25A10

53. r0830B MitoCore Dicarboxylate carrier (DIC) - antiport succinate for thiosulfate
   Succinate [mitochondrion] + Thiosulfate [cytosol] -> Succinate [cytosol] + Thiosulfate [mitochondrion]
   Genes: SLC25A10

54. r0829 Dicarboxylate carrier (DIC) - antiport succinate for sulfate
   Sulfate [mitochondrion] + Succinate [cytosol] -> Sulfate [cytosol] + Succinate [mitochondrion]
   Genes: SLC25A10

55. r0829 Dicarboxylate carrier (DIC) - antiport succinate for sulfate
   Sulfate [cytosol] + Succinate [mitochondrion] -> Sulfate [mitochondrion] + Succinate [cytosol]
   Genes: SLC25A10

56. r1427 Basic amino acid carrier (hBAC) - L-histidine
   L-Histidine [cytosol] -> L-Histidine [mitochondrion]
   Genes: SLC25A29

57. r1427 Basic amino acid carrier (hBAC) - L-histidine
   L-Histidine [mitochondrion] -> L-Histidine [cytosol]
   Genes: SLC25A29